Tetrahydrobiopterin metabolism in Streptococcus agalactiae BSU92
Subsystem of AGORA2 Streptococcus agalactiae BSU92, a genome-scale metabolic model of Streptococcus agalactiae BSU92, version 2.01. It holds 4 reactions and 4 genes.

1. GTP Cyclohydrolase I, EC 3.5.4.16
   GTP + Water → 7,8-dihydroneopterin 3-triphosphate(4-) + Formate + proton  (cytosol)
   Genes: 1154832.3.1909_1.peg

2. Tetrahydrobiopterin-4A-Carbinolamine Dehydratase
   4a-hydroxytetrahydrobiopterin → 6,7-dihydrobiopterin + Water  (cytosol)
   Genes: WP_000403391.1

3. 6, 7-Dihydropteridine Reductase, EC 1.5.1.34
   6,7-dihydrobiopterin + proton + Nicotinamide adenine dinucleotide - reduced → Nicotinamide adenine dinucleotide + 5,6,7,8-tetrahydrobiopterin  (cytosol)
   Genes: SAG0108_RS112530 or SAG0108_RS121005

4. NADPH:6, 7-Dihydropteridine Oxidoreductase Ec:1.5.1.34
   6,7-dihydrobiopterin + proton + Nicotinamide adenine dinucleotide phosphate - reduced → Nicotinamide adenine dinucleotide phosphate + 5,6,7,8-tetrahydrobiopterin  (cytosol)
   Genes: SAG0108_RS112530 or SAG0108_RS121005